A KEGG organism pathway
Organism: Dokdonia sp. 4H-3-7-5 (Prokaryotes > Bacteria > Bacteroidota > Dokdonia)
Genes are placed on KEGG's reference pathway by orthology. The organism may not use every step.

Reaction sequence 1
1) D-Ribulose 5-phosphate => D-Arabinose 5-phosphate. D-Arabinose 5-phosphate <=> D-Ribulose 5-phosphate (R01530, EC 5.3.1.13). Catalysed by arabinose-5-phosphate isomerase: Krodi_0381.
2) D-Arabinose 5-phosphate => 3-Deoxy-D-manno-octulosonate 8-phosphate. 3-Deoxy-D-manno-octulosonate 8-phosphate + Orthophosphate <=> Phosphoenolpyruvate + D-Arabinose 5-phosphate + H2O (R03254, EC 2.5.1.55). Catalysed by 2-dehydro-3-deoxyphosphooctonate aldolase (KDO 8-P synthase): Krodi_1767.
3) 3-Deoxy-D-manno-octulosonate 8-phosphate => 3-Deoxy-D-manno-octulosonate. 3-Deoxy-D-manno-octulosonate 8-phosphate + H2O <=> 3-Deoxy-D-manno-octulosonate + Orthophosphate (R03350, EC 3.1.3.45). Catalysed by 3-deoxy-D-manno-octulosonate 8-phosphate phosphatase (KDO 8-P phosphatase): Krodi_2299.
4) 3-Deoxy-D-manno-octulosonate => CMP-3-deoxy-D-manno-octulosonate. CTP + 3-Deoxy-D-manno-octulosonate <=> Diphosphate + CMP-3-deoxy-D-manno-octulosonate (R03351, EC 2.7.7.38). Catalysed by 3-deoxy-manno-octulosonate cytidylyltransferase (CMP-KDO synthetase): Krodi_2794.

Reaction sequence 2
1) D-Glucose 1-phosphate => dTDP-glucose. dTTP + D-Glucose 1-phosphate <=> Diphosphate + dTDP-glucose (R02328, EC 2.7.7.24). Catalysed by glucose-1-phosphate thymidylyltransferase: Krodi_1233, Krodi_2788.
2) dTDP-glucose => dTDP-4-oxo-6-deoxy-D-glucose. dTDP-glucose <=> dTDP-4-oxo-6-deoxy-D-glucose + H2O (R06513, EC 4.2.1.46). Catalysed by dTDP-glucose 4,6-dehydratase: Krodi_1197, Krodi_2789.
3) dTDP-4-oxo-6-deoxy-D-glucose <=> dTDP-4-dehydro-beta-L-rhamnose (R06514, EC 5.1.3.13). Catalysed by dTDP-4-dehydrorhamnose 3,5-epimerase: Krodi_2787.
4) dTDP-4-dehydro-beta-L-rhamnose => dTDP-L-rhamnose. dTDP-L-rhamnose + NADP+ <=> dTDP-4-dehydro-beta-L-rhamnose + NADPH + H+ (R02777, EC 1.1.1.133). Catalysed by dTDP-4-dehydrorhamnose reductase: Krodi_2786.

Reaction sequence 3
1) UDP-N-acetyl-alpha-D-glucosamine => UDP-2-acetamido-2,6-dideoxy-beta-L-arabino-hexos-4-ulose. UDP-N-acetyl-alpha-D-glucosamine <=> UDP-2-acetamido-2,6-dideoxy-beta-L-arabino-hexos-4-ulose + H2O (R09697, EC 4.2.1.115). Catalysed by UDP-N-acetylglucosamine 4,6-dehydratase: Krodi_2769.
2) UDP-2-acetamido-2,6-dideoxy-beta-L-arabino-hexos-4-ulose <=> UDP-2-acetamido-2,6-dideoxy-beta-L-lyxo-4-hexulose (R12553, EC 1.1.1.367). Catalysed by UDP-2-acetamido-2,6-beta-L-arabino-hexul-4-ose reductase: Krodi_2767.
3) UDP-2-acetamido-2,6-dideoxy-beta-L-lyxo-4-hexulose => UDP-2-acetamido-2,6-dideoxy-beta-L-talose. UDP-2-acetamido-2,6-dideoxy-beta-L-lyxo-4-hexulose + NADPH + H+ <=> UDP-2-acetamido-2,6-dideoxy-beta-L-talose + NADP+ (R12552, EC 1.1.1.367). Catalysed by UDP-2-acetamido-2,6-beta-L-arabino-hexul-4-ose reductase: Krodi_2767.
4) UDP-2-acetamido-2,6-dideoxy-beta-L-talose <=> UDP-N-acetyl-beta-L-fucosamine (R10676, EC 5.1.3.28). Catalysed by UDP-N-acetyl-L-fucosamine synthase: Krodi_2766.

Reaction sequence 4
1) UDP-N-acetyl-alpha-D-glucosamine => UDP-N-acetyl-2-amino-2-deoxy-D-glucuronate. UDP-N-acetyl-alpha-D-glucosamine + 2 NAD+ + H2O <=> UDP-N-acetyl-2-amino-2-deoxy-D-glucuronate + 2 NADH + 2 H+ (R00421, EC 1.1.1.136). Catalysed by UDP-N-acetyl-D-glucosamine/UDP-N-acetyl-D-galactosamine dehydrogenase: Krodi_2790.
2) UDP-N-acetyl-2-amino-2-deoxy-D-glucuronate <=> UDP-N-acetyl-D-galactosaminuronic acid (R08706, EC 5.1.3.45). Catalysed by UDP-N-acetylglucosamine/UDP-N-acetyl-alpha-D-glucosaminouronate 4-epimerase: Krodi_2791.
3) From the substrate of step 1: UDP-N-acetyl-alpha-D-glucosamine <=> UDP-N-acetyl-D-galactosamine (R00418, EC 5.1.3.7). Catalysed by UDP-N-acetylglucosamine/UDP-N-acetyl-alpha-D-glucosaminouronate 4-epimerase: Krodi_2791.
4) UDP-N-acetyl-D-galactosamine => UDP-N-acetyl-D-galactosaminuronic acid. UDP-N-acetyl-D-galactosamine + 2 NAD+ + H2O <=> UDP-N-acetyl-D-galactosaminuronic acid + 2 NADH + 2 H+ (R06894, EC 1.1.1.-). Catalysed by UDP-N-acetyl-D-glucosamine/UDP-N-acetyl-D-galactosamine dehydrogenase: Krodi_2790.

Reaction sequence 5
1) D-Fructose 6-phosphate <=> D-Mannose 6-phosphate. D-Mannose 6-phosphate <=> D-Fructose 6-phosphate (R00772, EC 5.3.1.8). Catalysed by mannose-6-phosphate isomerase: Krodi_1540, Krodi_2397.
2) D-Mannose 6-phosphate <=> D-Mannose 1-phosphate (R01818, EC 5.4.2.8). Catalysed by phosphomannomutase: Krodi_2816.
3) D-Mannose 1-phosphate => GDP-mannose. GTP + D-Mannose 1-phosphate <=> Diphosphate + GDP-mannose (R00885, EC 2.7.7.13). Catalysed by mannose-1-phosphate guanylyltransferase: Krodi_0571.

Reaction sequence 6
1) GDP-mannose => GDP-4-dehydro-6-deoxy-D-mannose. GDP-mannose <=> GDP-4-dehydro-6-deoxy-D-mannose + H2O (R00888, EC 4.2.1.47). Catalysed by GDPmannose 4,6-dehydratase: Krodi_1188.
2) GDP-4-dehydro-6-deoxy-D-mannose => GDP-L-fucose. GDP-L-fucose + NADP+ <=> GDP-4-dehydro-6-deoxy-D-mannose + NADPH + H+ (R05692, EC 1.1.1.271). Catalysed by GDP-L-fucose synthase: Krodi_1189.

Reaction sequence 7
1) UDP-glucose => UDP-glucuronate. UDP-glucose + H2O + 2 NAD+ <=> UDP-glucuronate + 2 NADH + 2 H+ (R00286, EC 1.1.1.22). Catalysed by UDPglucose 6-dehydrogenase: Krodi_2783.
2) UDP-glucuronate <=> UDP-D-galacturonate (R01385, EC 5.1.3.6). Catalysed by UDP-glucuronate 4-epimerase: Krodi_2784.

Reaction sequence 8 (genes listed for only part of it)
1) D-Fructose 6-phosphate => D-Glucosamine 6-phosphate. L-Glutamine + D-Fructose 6-phosphate <=> L-Glutamate + D-Glucosamine 6-phosphate (R00768, EC 2.6.1.16). Catalysed by glutamine---fructose-6-phosphate transaminase (isomerizing): Krodi_0928.
2) D-Glucosamine 6-phosphate => alpha-D-Glucosamine 1-phosphate. Reaction R02060. No gene is listed for this step.
3) alpha-D-Glucosamine 1-phosphate => N-Acetyl-alpha-D-glucosamine 1-phosphate. Reaction R05332. No gene is listed for this step.
4) N-Acetyl-alpha-D-glucosamine 1-phosphate => UDP-N-acetyl-alpha-D-glucosamine. Reaction R00416. No gene is listed for this step.
5) UDP-N-acetyl-alpha-D-glucosamine => UDP-N-acetyl-3-(1-carboxyvinyl)-D-glucosamine. Phosphoenolpyruvate + UDP-N-acetyl-alpha-D-glucosamine <=> UDP-N-acetyl-3-(1-carboxyvinyl)-D-glucosamine + Orthophosphate (R00660, EC 2.5.1.7). Catalysed by UDP-N-acetylglucosamine 1-carboxyvinyltransferase: Krodi_2147.
6) UDP-N-acetyl-3-(1-carboxyvinyl)-D-glucosamine => UDP-N-acetylmuramate. UDP-N-acetylmuramate + NAD+ <=> UDP-N-acetyl-3-(1-carboxyvinyl)-D-glucosamine + NADH + H+ (R03191, EC 1.3.1.98). Catalysed by UDP-N-acetylmuramate dehydrogenase: Krodi_1787. Alternatively: UDP-N-acetylmuramate + NADP+ <=> UDP-N-acetyl-3-(1-carboxyvinyl)-D-glucosamine + NADPH + H+ (R03192, EC 1.3.1.98). Catalysed by UDP-N-acetylmuramate dehydrogenase: Krodi_1787.

Reaction sequence 9 (genes listed for only part of it)
1) alpha-D-Glucose => alpha-D-Glucose 6-phosphate. Polyphosphate + alpha-D-Glucose <=> Polyphosphate + alpha-D-Glucose 6-phosphate (R02189, EC 2.7.1.63). Catalysed by polyphosphate glucokinase: Krodi_2466.
2) alpha-D-Glucose 6-phosphate => D-Glucose 1-phosphate. D-Glucose 1-phosphate <=> alpha-D-Glucose 6-phosphate (R00959, EC 5.4.2.2). Catalysed by phosphoglucomutase: Krodi_0050.
3) D-Glucose 1-phosphate => UDP-glucose. Reaction R00289. No gene is listed for this step.

Further reactions
N-Acetyl-D-mannosamine 6-phosphate => N-Acetylneuraminate 9-phosphate. N-Acetylneuraminate 9-phosphate + Orthophosphate <=> N-Acetyl-D-mannosamine 6-phosphate + Phosphoenolpyruvate + H2O (R04435, EC 2.5.1.56, 2.5.1.57). Catalysed by sialic acid synthase: Krodi_2064.
UDP-2-acetamido-2-deoxy-alpha-D-ribo-hex-3-uluronate => UDP-2-acetamido-3-amino-2,3-dideoxy-alpha-D-glucuronate. UDP-2-acetamido-2-deoxy-alpha-D-ribo-hex-3-uluronate + L-Glutamate <=> UDP-2-acetamido-3-amino-2,3-dideoxy-alpha-D-glucuronate + 2-Oxoglutarate (R10141, EC 2.6.1.98). Catalysed by UDP-2-acetamido-2-deoxy-ribo-hexuluronate aminotransferase: Krodi_0796.
1,6-Anhydro-N-acetyl-beta-muramate => N-Acetylmuramic acid 6-phosphate. ATP + 1,6-Anhydro-N-acetyl-beta-muramate + H2O <=> ADP + N-Acetylmuramic acid 6-phosphate (R12755, EC 2.7.1.170). Catalysed by anhydro-N-acetylmuramic acid kinase: Krodi_0599.
D-Mannose 6-phosphate => 3-Deoxy-D-glycero-D-galacto-non-2-ulopyranosonate 9-phosphate. Phosphoenolpyruvate + D-Mannose 6-phosphate + H2O <=> 3-Deoxy-D-glycero-D-galacto-non-2-ulopyranosonate 9-phosphate + Orthophosphate (R11439, EC 2.5.1.132). Catalysed by sialic acid synthase: Krodi_2064.
UDP-glucuronate => UDP-D-xylose. UDP-glucuronate <=> UDP-D-xylose + CO2 (R01384, EC 4.1.1.35). Catalysed by UDP-glucuronate decarboxylase: Krodi_2780.
UDP-glucose <=> UDP-alpha-D-galactose (R00291, EC 5.1.3.2). Catalysed by UDP-glucose 4-epimerase: Krodi_0584, Krodi_1944.
D-Glucose 1-phosphate => ADP-glucose. ATP + D-Glucose 1-phosphate <=> Diphosphate + ADP-glucose (R00948, EC 2.7.7.27). Catalysed by glucose-1-phosphate adenylyltransferase: Krodi_0282.
alpha-D-Glucose 6-phosphate <=> D-Fructose 6-phosphate (R13199, EC 5.3.1.9). Catalysed by glucose-6-phosphate isomerase: Krodi_0874.
D-Fructose => D-Fructose 6-phosphate. ATP + D-Fructose <=> ADP + D-Fructose 6-phosphate (R00760, EC 2.7.1.4). Catalysed by fructokinase: Krodi_1432, Krodi_1569.

The pathway described above: Biosynthesis of nucleotide sugars - Dokdonia sp. 4H-3-7-5
KEGG pathway kdi01250
Class: Pathway map

Modules complete in this genome
CMP-KDO biosynthesis, ribulose-5P => CMP-KDO (M00063)
dTDP-L-Rha biosynthesis, Glc-1P => dTDP-L-Rha (M00793)
UDP-L-FucNAc biosynthesis, UDP-GlcNAc => UDP-L-FucNAc (M00923)
GDP-L-Fuc biosynthesis, GDP-Man => GDP-L-Fuc (M01016)
UDP-GalNAcA biosynthesis, UDP-GlcNAc => UDP-GalNAcA (M01036)
UDP-GlcA/GalA biosynthesis, UDP-Glc => UDP-GlcA => UDP-GalA (M00999)
GDP-Man biosynthesis, Fru-6P => GDP-Man (M01000)
